A KEGG organism pathway
Organism: Bifidobacterium longum NCC2705 (Prokaryotes > Bacteria > Actinomycetota > Bifidobacterium)
Projected from a reference pathway through KEGG orthologs, so not all of it need apply to this organism.

[Reactions]
* CDP-choline + (FucNAc4N)1 (GalNAc)2 (Glc)1 (Rib-ol)1 (P)1 (PP-Und)1 => (Cho)1 (FucNAc4N)1 (GalNAc)2 (Glc)1 (Rib-ol)1 (P)2 (PP-Und)1. CDP-choline + G13199 <=> CMP + G13200 (R12821, EC 2.7.8.-). Catalysed by lipopolysaccharide cholinephosphotransferase: BL0209.
* di-trans,poly-cis-Undecaprenyl diphosphate => di-trans,poly-cis-Undecaprenyl phosphate. di-trans,poly-cis-Undecaprenyl diphosphate + H2O <=> di-trans,poly-cis-Undecaprenyl phosphate + Orthophosphate (R05627, EC 3.6.1.27). Catalysed by undecaprenyl-diphosphatase: bacA (BL0721).
* UDP-N-acetyl-D-glucosamine + di-trans,poly-cis-Undecaprenyl phosphate => N-Acetyl-alpha-D-glucosaminyl-diphospho-ditrans,octacis-undecaprenol. UDP-N-acetyl-D-glucosamine + di-trans,poly-cis-Undecaprenyl phosphate <=> N-Acetyl-alpha-D-glucosaminyl-diphospho-ditrans,octacis-undecaprenol + UMP (R12859, EC 2.7.8.33). Catalysed by UDP-GlcNAc:undecaprenyl-phosphate/decaprenyl-phosphate GlcNAc-1-phosphate transferase: rfe (BL1721).

The pathway described above: Teichoic acid biosynthesis - Bifidobacterium longum NCC2705
KEGG pathway blo00552
Class: Metabolism > Glycan biosynthesis and metabolism
